Alanine, aspartate and glutamate metabolism in Tropheryma whipplei str. Twist
Subsystem of Tropheryma whipplei str. Twist (ModelSEED/ProjectNotebooks), a genome-scale metabolic model of Tropheryma whipplei str. Twist. It holds 5 reactions and 4 genes.
The model file names no subsystems; reactions are grouped by the subsystem or pathway that their identifiers have in BiGG, VMH, KEGG or MetaCyc, so a group may be only a fragment of its pathway.

1. L-Alanine:glyoxylate aminotransferase, EC 2.6.1.44
   Glyoxalate + L-Alanine <=> Pyruvate + Glycine  (cytosol)
   Genes: GAP

2. 4-Aminobutanoate:2-oxoglutarate aminotransferase, EC 2.6.1.19
   2-Oxoglutarate + GABA <=> 4-Oxobutanoate + L-Glutamate  (cytosol)
   Genes: peg_633

3. L-Glutamine:D-fructose-6-phosphate aminotransferase (hexose, EC 2.6.1.16
   D-fructose-6-phosphate + L-Glutamine <=> D-Glucosamine phosphate + L-Glutamate  (cytosol)
   Genes: peg_606

4. L-Glutamate:ammonia ligase (ADP-forming), EC 6.3.1.2
   ATP + NH3 + L-Glutamate => ADP + L-Glutamine + H+ + Phosphate  (cytosol)
   Genes: peg_261

5. L-Aspartate ammonia-lyase, EC 3.5.1.38, 4.3.1.1
   L-Aspartate <=> Fumarate + NH3  (cytosol)
   Genes: GAP

Genes: peg_606, GAP, peg_633, peg_261